Pentose and glucuronate interconversions in Staphylococcus aureus A8796
Subsystem of AGORA2 Staphylococcus aureus A8796, a genome-scale metabolic model of Staphylococcus aureus A8796, version 2.01. It holds 3 reactions and 3 genes.

1. L-arabinitol:NADP oxidoreductase, EC 1.1.1.21
   L-arabinitol + NADP+ <=> L-arabinose + H+ + NADPH  (cytosol)
   Genes: SLAG_RS09605 or SLAG_RS10500

2. L-ribulose-5-phosphate 3-epimerase, EC 5.1.3.22, 5.-.-.-
   L-Ribulose 5-phosphate <=> L-Xylulose 5-phosphate  (cytosol)
   Genes: 553577.3.2013_38.peg

3. UDPglucoseNAD+ oxidoreductase, EC 1.1.1.22
   H2O + 2 NAD+ + UDPglucose <=> 3 H+ + 2 NADH + UDP-D-glucuronate  (cytosol)